Pathway: DNA replication - Nostoc sp. ATCC 53789
KEGG pathway nost03030
Organism: Nostoc sp. ATCC 53789 (Prokaryotes > Bacteria > Cyanobacteriota > Nostoc)
The steps and any description are KEGG's general ones. This genome's genes are matched to them by orthology.
Class: Genetic Information Processing > Replication and repair

A complex network of interacting proteins and enzymes is required for DNA replication. Generally, DNA replication follows a multistep enzymatic pathway. At the DNA replication fork, a DNA helicase (DnaB or MCM complex) precedes the DNA synthetic machinery and unwinds the duplex parental DNA in cooperation with the SSB or RPA. On the leading strand, replication occurs continuously in a 5 to 3 direction, whereas on the lagging strand, DNA replication occurs discontinuously by synthesis and joining of short Okazaki fragments. In prokaryotes, the leading strand replication apparatus consists of a DNA polymerase (pol III core), a sliding clamp (beta), and a clamp loader (gamma delta complex). The DNA primase (DnaG) is needed to form RNA primers. Normally, during replication of the lagging-strand DNA template, an RNA primer is removed either by an RNase H or by the 5 to 3 exonuclease activity of DNA pol I, and the DNA ligase joins the Okazaki fragments. In eukaryotes, three DNA polymerases (alpha, delta, and epsilon) have been identified. DNA primase forms a permanent complex with DNA polymerase alpha. PCNA and RFC function as a clamp and a clamp loader. FEN 1 and RNase H1 remove the RNA from the Okazaki fragments and DNA ligase I joins the DNA.

Genes
- GJB62_08655: trans-splicing intein-formed DNA polymerase III subunit alpha C-terminal partner DnaE-C [K02337; EC 2.7.7.7]
- GJB62_14135: DNA polymerase III subunit alpha [K02337; EC 2.7.7.7]
- dnaX (GJB62_19555): (GenBank) DNA polymerase III subunit gamma/tau [K02343; EC 2.7.7.7]
- GJB62_06880: AAA family ATPase [K02341; EC 2.7.7.7]
- holA (GJB62_19585): (GenBank) DNA polymerase III subunit delta [K02340; EC 2.7.7.7]
- GJB62_00155: DNA polymerase III subunit beta [K02338; EC 2.7.7.7]
- GJB62_24470: replicative DNA helicase [K02314; EC 5.6.2.3]
- GJB62_33395: AAA family ATPase [K02314; EC 5.6.2.3]
- dnaB (GJB62_34630): (GenBank) replicative DNA helicase [K02314; EC 5.6.2.3]
- GJB62_16565: DNA primase [K02316; EC 2.7.7.101]
- GJB62_05720: single-stranded DNA-binding protein [K03111]
- rnhA (GJB62_10245): (GenBank) ribonuclease HI [K03469; EC 3.1.26.4]
- GJB62_18270: ribonuclease HII [K03470; EC 3.1.26.4]
- ligA (GJB62_00805): (GenBank) NAD-dependent DNA ligase LigA [K01972; EC 6.5.1.2]
